Metabolic pathways - Listeria ivanovii subsp. ivanovii WSLC 3010 (part 4 of 6)
KEGG pathway lii01100
Organism: Listeria ivanovii subsp. ivanovii WSLC 3010 (Prokaryotes > Bacteria > Bacilli > Listeria)
Projected from a reference pathway through KEGG orthologs, so not all of it need apply to this organism.

[Cysteine biosynthesis, methionine => cysteine (module M00609, partly present)]
Step 5: L-Homocysteine <=> L-Cystathionine. Reaction R10305. No gene is listed for this step.
Step 6: L-Cystathionine <=> L-Cysteine. Reaction R01001. No gene is listed for this step.

[Serine biosynthesis, glycerate-3P => serine (module M00020, partly present)]
Step 1: 3-Phospho-D-glycerate <=> 3-Phosphonooxypyruvate. 3-Phospho-D-glycerate + NAD+ <=> 3-Phosphonooxypyruvate + NADH + H+ (R01513, EC 1.1.1.95). Catalysed by D-3-phosphoglycerate dehydrogenase / 2-oxoglutarate reductase: JL52_00120.
Step 2: 3-Phosphonooxypyruvate <=> O-Phospho-L-serine. O-Phospho-L-serine + 2-Oxoglutarate <=> 3-Phosphonooxypyruvate + L-Glutamate (R04173, EC 2.6.1.52). Catalysed by phosphoserine aminotransferase: JL52_00125.
Step 3: O-Phospho-L-serine <=> L-Serine. Reaction R00582. No gene is listed for this step.

[Galactose degradation, Leloir pathway, galactose => alpha-D-glucose-1P (module M00632, partly present)]
Step 1: D-Galactose <=> alpha-D-Galactose (R10619, EC 5.1.3.3). Catalysed by aldose 1-epimerase: JL52_12575.
Step 2: alpha-D-Galactose <=> alpha-D-Galactose 1-phosphate. Reaction R01092. No gene is listed for this step.
Step 3: alpha-D-Galactose 1-phosphate + UDP-glucose <=> UDP-alpha-D-galactose + D-Glucose 1-phosphate. Reaction R00955. No gene is listed for this step.
Step 4: UDP-alpha-D-galactose <=> UDP-glucose. UDP-glucose <=> UDP-alpha-D-galactose (R00291, EC 5.1.3.2). Catalysed by UDP-glucose 4-epimerase: JL52_12580.

[Guanine ribonucleotide degradation, GMP => Urate (module M00959, partly present)]
Step 1: GMP <=> Guanosine. GMP + H2O <=> Guanosine + Orthophosphate (R01227, EC 3.1.3.5). Catalysed by 5'-nucleotidase: JL52_00820.
Step 2: Guanosine <=> Guanine. Guanosine + Orthophosphate <=> Guanine + alpha-D-Ribose 1-phosphate (R02147, EC 2.4.2.1). Catalysed by purine-nucleoside phosphorylase: JL52_00005, JL52_10180; purine-nucleoside phosphorylase: JL52_09670.
Step 3: Guanine <=> Xanthine. Reaction R01676. No gene is listed for this step.
Step 4: Xanthine <=> Urate. Reaction R02103 or R02107. No gene is listed for this step.

[GDP-Man biosynthesis, Fru-6P => GDP-Man (module M01000, partly present)]
Step 1: D-Fructose 6-phosphate <=> D-Mannose 6-phosphate. D-Mannose 6-phosphate <=> D-Fructose 6-phosphate (R00772, EC 5.3.1.8). Catalysed by mannose-6-phosphate isomerase: JL52_11030.
Step 2: D-Mannose 6-phosphate <=> D-Mannose 1-phosphate (R01818, EC 5.4.2.8). Catalysed by phosphomannomutase: JL52_04310.
Step 3: D-Mannose 1-phosphate <=> GDP-mannose. Reaction R00885. No gene is listed for this step.

[Further reactions]
3-Oxohexanoyl-CoA <=> Butanoyl-CoA + Acetyl-CoA. Acetyl-CoA + Butanoyl-CoA <=> CoA + 3-Oxohexanoyl-CoA (R01177, EC 2.3.1.9). Catalysed by acetyl-CoA C-acetyltransferase: JL52_07225.
Propenoyl-CoA <=> Propanoyl-CoA. Propanoyl-CoA + NADP+ <=> Propenoyl-CoA + NADPH + H+ (R00919, EC 1.3.1.-). Catalysed by acrylyl-CoA reductase (NADPH): JL52_03815.
Catechol <=> 2-Hydroxymuconate semialdehyde. Catechol + Oxygen <=> 2-Hydroxymuconate semialdehyde (R00816, EC 1.13.11.2). Catalysed by catechol 2,3-dioxygenase: JL52_03245.
2-Hydroxymuconate <=> gamma-Oxalocrotonate (R03966, EC 5.3.2.6). Catalysed by 4-oxalocrotonate tautomerase: JL52_13050.
Acetaldehyde <=> Acetyl-CoA. Acetaldehyde + CoA + NAD+ <=> Acetyl-CoA + NADH + H+ (R00228, EC 1.2.1.10). Catalysed by acetaldehyde dehydrogenase / alcohol dehydrogenase: JL52_08375.
4-Methylcatechol <=> 2-Hydroxy-5-methyl-cis,cis-muconic semialdehyde. 4-Methylcatechol + Oxygen <=> 2-Hydroxy-5-methyl-cis,cis-muconic semialdehyde (R05295, EC 1.13.11.2). Catalysed by catechol 2,3-dioxygenase: JL52_03245.
2-Hydroxy-5-methyl-cis,cis-muconate <=> 2-Oxo-5-methyl-cis-muconate (R05389, EC 5.3.2.6). Catalysed by 4-oxalocrotonate tautomerase: JL52_13050.
Propanal <=> Propanoyl-CoA. Propanal + NAD+ + CoA <=> Propanoyl-CoA + NADH + H+ (R09097, EC 1.2.1.87). Catalysed by propionaldehyde dehydrogenase: JL52_05820.
2-Oxoglutarate <=> L-Glutamate. L-Glutamate + NADP+ + H2O <=> 2-Oxoglutarate + Ammonia + NADPH + H+ (R00248, EC 1.4.1.13, 1.4.1.4). Catalysed by glutamate dehydrogenase (NADP+): JL52_02715; glutamate synthase (NADPH) large chain: JL52_09045; glutamate synthase (NADPH) small chain: JL52_09040.
5'-Methylthioadenosine <=> 5-Methylthio-D-ribose. 5'-Methylthioadenosine + H2O <=> Adenine + 5-Methylthio-D-ribose (R01401, EC 3.2.2.9). Catalysed by adenosylhomocysteine nucleosidase: JL52_07610.
15-cis-Phytoene <=> all-trans-Phytofluene. 15-cis-Phytoene + Acceptor <=> all-trans-Phytofluene + Reduced acceptor (R09692, EC 1.3.99.28, 1.3.99.29, 1.3.99.31). Catalysed by phytoene desaturase: JL52_05050.
all-trans-Phytofluene <=> all-trans-zeta-Carotene. all-trans-Phytofluene + Acceptor <=> all-trans-zeta-Carotene + Reduced acceptor (R04787, EC 1.3.99.28, 1.3.99.29, 1.3.99.31). Catalysed by phytoene desaturase: JL52_05050.
all-trans-zeta-Carotene <=> all-trans-Neurosporene. all-trans-zeta-Carotene + Reduced acceptor + Oxygen <=> all-trans-Neurosporene + 2 H2O + Acceptor (R04798, EC 1.3.99.26, 1.3.99.28, 1.3.99.31). Catalysed by phytoene desaturase: JL52_05050.
all-trans-Neurosporene <=> Lycopene. all-trans-Neurosporene + Reduced acceptor + Oxygen <=> Lycopene + Acceptor + 2 H2O (R04800, EC 1.3.99.26, 1.3.99.31). Catalysed by phytoene desaturase: JL52_05050.
CTP + D-Ribitol 5-phosphate <=> CDP-ribitol. CTP + D-Ribitol 5-phosphate <=> Diphosphate + CDP-ribitol (R02921, EC 2.7.7.40). Catalysed by D-ribitol-5-phosphate cytidylyltransferase: JL52_05460.
5-Oxopentanoate <=> Glutarate. 5-Oxopentanoate + NAD+ + H2O <=> Glutarate + NADH + H+ (R02401, EC 1.2.1.20). Catalysed by succinate-semialdehyde dehydrogenase / glutarate-semialdehyde dehydrogenase: gabD.
D-Glycerate <=> 2-Phospho-D-glycerate. D-Glycerate + ATP <=> 2-Phospho-D-glycerate + ADP (R08572, EC 2.7.1.165). Catalysed by glycerate 2-kinase: JL52_00160.
Uridine <=> alpha-D-Ribose 1-phosphate. Uridine + Orthophosphate <=> Uracil + alpha-D-Ribose 1-phosphate (R01876, EC 2.4.2.2). Catalysed by pyrimidine-nucleoside phosphorylase: deoA (JL52_10385).
D-Ribulose 1-phosphate <=> Glycerone phosphate. D-Ribulose 1-phosphate <=> Glycerone phosphate + Glycolaldehyde (R12696, EC 4.1.2.17). Catalysed by L-fuculose-phosphate aldolase: JL52_00660, JL52_10920.
5-Amino-6-(5'-phospho-D-ribitylamino)uracil <=> 5-Amino-6-(1-D-ribitylamino)uracil. 5-Amino-6-(5'-phospho-D-ribitylamino)uracil + H2O <=> 5-Amino-6-(1-D-ribitylamino)uracil + Orthophosphate (R07280, EC 3.1.3.104). Catalysed by 5-amino-6-(5-phospho-D-ribitylamino)uracil phosphatase: JL52_11800.
Riboflavin <=> FMN. ATP + Riboflavin <=> ADP + FMN (R00549, EC 2.7.1.26). Catalysed by riboflavin kinase / FMN adenylyltransferase: JL52_06755.
FMN <=> FAD. ATP + FMN <=> Diphosphate + FAD (R00161, EC 2.7.7.2). Catalysed by riboflavin kinase / FMN adenylyltransferase: JL52_06755.
Adenylyl-[sulfur-carrier protein] <=> Thiocarboxy-[sulfur-carrier protein]. [Enzyme]-S-sulfanylcysteine + Adenylyl-[sulfur-carrier protein] + Reduced acceptor <=> AMP + Thiocarboxy-[sulfur-carrier protein] + [Enzyme]-cysteine + Acceptor (R07461, EC 2.8.1.4). Catalysed by tRNA uracil 4-sulfurtransferase: JL52_08110.
2-Methoxy-6-all-trans-polyprenyl-1,4-benzoquinol <=> 5-Methoxy-2-methyl-3-(all-trans-polyprenyl)benzene-1,4-diol. S-Adenosyl-L-methionine + 2-Methoxy-6-all-trans-polyprenyl-1,4-benzoquinol <=> S-Adenosyl-L-homocysteine + 5-Methoxy-2-methyl-3-(all-trans-polyprenyl)benzene-1,4-diol (R09737, EC 2.1.1.201). Catalysed by demethylmenaquinone methyltransferase / 2-methoxy-6-polyprenyl-1,4-benzoquinol methylase: JL52_10070.
Xylitol <=> D-Xylulose. Xylitol + NAD+ <=> D-Xylulose + NADH + H+ (R01896, EC 1.1.1.14). Catalysed by L-iditol 2-dehydrogenase: JL52_02385, JL52_13620, JL52_13625.
D-Xylulose <=> D-Xylulose 5-phosphate. ATP + D-Xylulose <=> ADP + D-Xylulose 5-phosphate (R01639, EC 2.7.1.17). Catalysed by xylulokinase: JL52_02805.
Oxaloacetate + Propanoyl-CoA <=> 2-Methylcitrate. 2-Methylcitrate + CoA <=> Propanoyl-CoA + Oxaloacetate + H2O (R00931, EC 2.3.3.5). Catalysed by 2-methylcitrate synthase: JL52_07980.
(Z)-But-2-ene-1,2,3-tricarboxylate <=> (2S,3R)-3-Hydroxybutane-1,2,3-tricarboxylate. (2S,3R)-3-Hydroxybutane-1,2,3-tricarboxylate <=> (Z)-But-2-ene-1,2,3-tricarboxylate + H2O (R04425, EC 4.2.1.99). Catalysed by aconitate hydratase A / 2-methylisocitrate dehydratase: JL52_08410.
L-Leucine <=> 4-Methyl-2-oxopentanoate. L-Leucine + 2-Oxoglutarate <=> 4-Methyl-2-oxopentanoate + L-Glutamate (R01090, EC 2.6.1.42). Catalysed by branched-chain amino acid aminotransferase: JL52_04950.
4-Methyl-2-oxopentanoate + Thiamin diphosphate <=> 3-Methyl-1-hydroxybutyl-ThPP + CO2 (R07601, EC 1.2.4.4). Catalysed by 2-oxoisovalerate dehydrogenase E1 component subunit alpha: JL52_06970; 2-oxoisovalerate dehydrogenase E1 component subunit beta: JL52_06975.
3-Methyl-1-hydroxybutyl-ThPP + Enzyme N6-(lipoyl)lysine <=> [Dihydrolipoyllysine-residue (2-methylpropanoyl)transferase] S-(3-methylbutanoyl)dihydrolipoyllysine + Thiamin diphosphate (R07602, EC 1.2.4.4). Catalysed by 2-oxoisovalerate dehydrogenase E1 component subunit alpha: JL52_06970; 2-oxoisovalerate dehydrogenase E1 component subunit beta: JL52_06975.
[Dihydrolipoyllysine-residue (2-methylpropanoyl)transferase] S-(3-methylbutanoyl)dihydrolipoyllysine <=> 3-Methylbutanoyl-CoA + Enzyme N6-(dihydrolipoyl)lysine. 3-Methylbutanoyl-CoA + Enzyme N6-(dihydrolipoyl)lysine <=> CoA + [Dihydrolipoyllysine-residue (2-methylpropanoyl)transferase] S-(3-methylbutanoyl)dihydrolipoyllysine (R04097, EC 2.3.1.168). Catalysed by 2-oxoisovalerate dehydrogenase E2 component (dihydrolipoyl transacylase): JL52_06980.
Oxaloacetate <=> L-Aspartate. L-Aspartate + 2-Oxoglutarate <=> Oxaloacetate + L-Glutamate (R00355, EC 2.6.1.1). Catalysed by aspartate aminotransferase: JL52_09900.
Anthraniloyl-CoA <=> 2-Methylquinolin-4-ol. Anthraniloyl-CoA + 2 Malonyl-CoA <=> 2-Methylquinolin-4-ol + 3 CO2 + 3 CoA (R12049, EC 2.3.1.-). Catalysed by acyl carrier protein: JL52_09420.
Indoleglycerol phosphate <=> Indole. Indoleglycerol phosphate <=> Indole + D-Glyceraldehyde 3-phosphate (R02340, EC 4.2.1.20). Catalysed by tryptophan synthase alpha chain: JL52_08340; tryptophan synthase beta chain: JL52_08345.
Acetate <=> Acetyl-CoA. ATP + Acetate + CoA <=> AMP + Diphosphate + Acetyl-CoA (R00235, EC 6.2.1.1). Catalysed by acetyl-CoA synthetase: JL52_14080.
5,10-Methylenetetrahydrofolate <=> 5-Methyltetrahydrofolate. 5-Methyltetrahydrofolate + NAD+ <=> 5,10-Methylenetetrahydrofolate + NADH + H+ (R07168, EC 1.5.1.54). Catalysed by methionine synthase / methylenetetrahydrofolate reductase (NADH): JL52_08640.
2-Oxo-3-hydroxy-4-phosphobutanoate <=> O-Phospho-4-hydroxy-L-threonine. O-Phospho-4-hydroxy-L-threonine + 2-Oxoglutarate <=> 2-Oxo-3-hydroxy-4-phosphobutanoate + L-Glutamate (R05085, EC 2.6.1.52). Catalysed by phosphoserine aminotransferase: JL52_00125.
Thiamin monophosphate <=> Thiamine. Thiamin monophosphate + H2O <=> Thiamine + Orthophosphate (R02135, EC 3.1.3.100). Catalysed by ribosome biogenesis GTPase / thiamine phosphate phosphatase: JL52_06770, JL52_09485.
Thiamine <=> Thiamin diphosphate. ATP + Thiamine <=> AMP + Thiamin diphosphate (R00619, EC 2.7.6.2). Catalysed by thiamine pyrophosphokinase: JL52_09475.
3-Ureidopropionate <=> beta-Alanine. 3-Ureidopropionate + H2O <=> beta-Alanine + CO2 + Ammonia (R00905, EC 3.5.1.6). Catalysed by beta-ureidopropionase / N-carbamoyl-L-amino-acid hydrolase: JL52_02590.
(R)-3-Ureidoisobutyrate <=> (R)-3-Amino-2-methylpropanoate. (R)-3-Ureidoisobutyrate + H2O <=> (R)-3-Amino-2-methylpropanoate + CO2 + Ammonia (R04666, EC 3.5.1.6). Catalysed by beta-ureidopropionase / N-carbamoyl-L-amino-acid hydrolase: JL52_02590.
L-Threonine <=> 2-Oxobutanoate. L-Threonine <=> 2-Oxobutanoate + Ammonia (R00996, EC 4.3.1.19). Catalysed by threonine dehydratase: JL52_10375.
Ammonia <=> L-Glutamine. ATP + L-Glutamate + Ammonia <=> ADP + Orthophosphate + L-Glutamine (R00253, EC 6.3.1.2). Catalysed by glutamine synthetase: JL52_06605.
3-Oxopropanoate <=> Acetyl-CoA. 3-Oxopropanoate + CoA + NAD+ <=> Acetyl-CoA + CO2 + NADH + H+ (R00705, EC 1.2.1.18, 1.2.1.27). Catalysed by malonate-semialdehyde dehydrogenase (acetylating) / methylmalonate-semialdehyde dehydrogenase: JL52_01880.
3-Oxopropanoate <=> Acetyl-CoA. 3-Oxopropanoate + CoA + NADP+ <=> Acetyl-CoA + CO2 + NADPH + H+ (R00706, EC 1.2.1.18). Catalysed by malonate-semialdehyde dehydrogenase (acetylating) / methylmalonate-semialdehyde dehydrogenase: JL52_01880.
O-Phospho-L-homoserine <=> L-Threonine. O-Phospho-L-homoserine + H2O <=> L-Threonine + Orthophosphate (R01466, EC 4.2.3.1). Catalysed by threonine synthase: JL52_12945.
Reduced FMN <=> FMN. Reduced FMN + NAD+ <=> FMN + NADH + H+ (R05705, EC 1.5.1.39). Catalysed by FMN reductase [NAD(P)H]: JL52_11035.
Ascorbate <=> L-Ascorbate 6-phosphate. Protein N(pi)-phospho-L-histidine + Ascorbate <=> Protein histidine + L-Ascorbate 6-phosphate (R07671, EC 2.7.1.194). Catalysed by ascorbate PTS system EIIA or EIIAB component: JL52_13515; ascorbate PTS system EIIB component: JL52_13510; ascorbate PTS system EIIC component: JL52_13505.
L-Serine <=> Pyruvate. L-Serine <=> Pyruvate + Ammonia (R00220, EC 4.3.1.17, 4.3.1.19). Catalysed by L-serine dehydratase: JL52_09450, JL52_09455; threonine dehydratase: JL52_10375.
L-Glutamate + L-Cysteine <=> gamma-L-Glutamyl-L-cysteine. ATP + L-Glutamate + L-Cysteine <=> ADP + Orthophosphate + gamma-L-Glutamyl-L-cysteine (R00894, EC 6.3.2.2). Catalysed by glutamate---cysteine ligase / glutathione synthase: JL52_14340.
UDP-N-acetyl-alpha-D-glucosamine <=> UDP-N-acetyl-2-amino-2-deoxy-D-glucuronate. UDP-N-acetyl-alpha-D-glucosamine + 2 NAD+ + H2O <=> UDP-N-acetyl-2-amino-2-deoxy-D-glucuronate + 2 NADH + 2 H+ (R00421, EC 1.1.1.136). Catalysed by UDP-N-acetyl-D-glucosamine dehydrogenase: JL52_13900.
Decaprenol phosphate + UDP-N-acetyl-D-glucosamine <=> GlcNAc-pyrophosphoryldecaprenol. UDP-N-acetyl-D-glucosamine + Decaprenol phosphate <=> UMP + GlcNAc-pyrophosphoryldecaprenol (R12075, EC 2.7.8.35). Catalysed by UDP-GlcNAc:undecaprenyl-phosphate/decaprenyl-phosphate GlcNAc-1-phosphate transferase: JL52_04850, JL52_12810.
1D-myo-Inositol 3-phosphate <=> myo-Inositol. 1D-myo-Inositol 3-phosphate + H2O <=> myo-Inositol + Orthophosphate (R01187, EC 3.1.3.25). Catalysed by myo-inositol-1(or 4)-monophosphatase: JL52_05375.
1-Acyl-sn-glycerol 3-phosphate <=> Phosphatidate. Phosphatidate + CoA <=> 1-Acyl-sn-glycerol 3-phosphate + Acyl-CoA (R02241, EC 2.3.1.51). Catalysed by 1-acyl-sn-glycerol-3-phosphate acyltransferase: JL52_08440.
(S)-1-Pyrroline-5-carboxylate <=> L-Proline. L-Proline + NAD+ <=> (S)-1-Pyrroline-5-carboxylate + NADH + H+ (R01248, EC 1.5.1.2). Catalysed by pyrroline-5-carboxylate reductase: JL52_01980, JL52_07045.
Phosphatidate <=> CDP-diacylglycerol. CTP + Phosphatidate <=> Diphosphate + CDP-diacylglycerol (R01799, EC 2.7.7.41). Catalysed by phosphatidate cytidylyltransferase: JL52_06690.
Dihydrolipoylprotein <=> Enzyme N6-(dihydrolipoyl)lysine. Dihydrolipoylprotein + Lipoyl-carrier protein E2 <=> Glycine cleavage system H + Enzyme N6-(dihydrolipoyl)lysine (R12432, EC 2.3.1.204). Catalysed by lipoyl-[GcvH]:protein N-lipoyltransferase: JL52_13060.
L-Arogenate <=> L-Phenylalanine. L-Arogenate <=> L-Phenylalanine + H2O + CO2 (R00691, EC 4.2.1.51). Catalysed by prephenate dehydratase: JL52_07820.
gamma-L-Glutamyl-L-cysteine <=> Glutathione. ATP + gamma-L-Glutamyl-L-cysteine + Glycine <=> ADP + Orthophosphate + Glutathione (R00497, EC 6.3.2.3). Catalysed by glutamate---cysteine ligase / glutathione synthase: JL52_14340.
D-Glucose 1-phosphate <=> D-Glucose 6-phosphate (R08639, EC 5.4.2.2). Catalysed by phosphoglucomutase: JL52_12570.
UDP-N-acetyl-alpha-D-glucosamine <=> UDP-N-acetyl-D-mannosamine (R00420, EC 5.1.3.14). Catalysed by UDP-N-acetylglucosamine 2-epimerase (non-hydrolysing): JL52_12900.
D-Ribose 5-phosphate <=> 5-Phospho-alpha-D-ribose 1-diphosphate. ATP + D-Ribose 5-phosphate <=> AMP + 5-Phospho-alpha-D-ribose 1-diphosphate (R01049, EC 2.7.6.1). Catalysed by ribose-phosphate pyrophosphokinase: JL52_01110, JL52_02400.
D-Ribose 5-phosphate + D-Glyceraldehyde 3-phosphate + L-Glutamine <=> Pyridoxal phosphate. D-Ribose 5-phosphate + D-Glyceraldehyde 3-phosphate + L-Glutamine <=> Pyridoxal phosphate + L-Glutamate + 3 H2O + Orthophosphate (R10089, EC 4.3.3.6). Catalysed by pyridoxal 5'-phosphate synthase pdxS subunit: JL52_10975; pyridoxal 5'-phosphate synthase pdxT subunit: JL52_10980.
2-Oxoadipate <=> Glutaryl-CoA. 2-Oxoadipate + CoA + NAD+ <=> Glutaryl-CoA + CO2 + NADH + H+ (R01933, EC 1.2.1.-). Catalysed by dihydrolipoyl dehydrogenase: JL52_05325, JL52_06965.
Malonyl-[acyl-carrier protein] + Hexadecanoyl-[acp] <=> 3-Oxostearoyl-[acp]. Hexadecanoyl-[acp] + Malonyl-[acyl-carrier protein] <=> 3-Oxostearoyl-[acp] + Acyl-carrier protein + CO2 (R07762, EC 2.3.1.179). Catalysed by 3-oxoacyl-[acyl-carrier-protein] synthase II: JL52_11490.
3-Oxostearoyl-[acp] <=> (3R)-3-Hydroxyoctadecanoyl-[acyl-carrier protein]. 3-Oxostearoyl-[acp] + NADPH + H+ <=> (3R)-3-Hydroxyoctadecanoyl-[acyl-carrier protein] + NADP+ (R07763, EC 1.1.1.100). Catalysed by 3-oxoacyl-[acyl-carrier protein] reductase: JL52_02080, fabG, JL52_09425.
(3R)-3-Hydroxyoctadecanoyl-[acyl-carrier protein] <=> (2E)-Octadecenoyl-[acp]. (3R)-3-Hydroxyoctadecanoyl-[acyl-carrier protein] <=> (2E)-Octadecenoyl-[acp] + H2O (R07764, EC 2.3.1.-, 4.2.1.-). Catalysed by 3-hydroxyacyl-[acyl-carrier-protein] dehydratase: JL52_12835.
(2E)-Octadecenoyl-[acp] <=> Octadecanoyl-[acyl-carrier protein]. (2E)-Octadecenoyl-[acp] + NADH + H+ <=> Octadecanoyl-[acyl-carrier protein] + NAD+ (R07765, EC 1.3.1.9). Catalysed by enoyl-[acyl-carrier protein] reductase I: JL52_04905; enoyl-[acyl-carrier protein] reductase II: JL52_04055.
Octanoic acid <=> [Lipoyl-carrier protein E2]-N6-octanoyl-L-lysine. ATP + Octanoic acid + Lipoyl-carrier protein E2 <=> [Lipoyl-carrier protein E2]-N6-octanoyl-L-lysine + AMP + Diphosphate (R12429, EC 6.3.1.20). Catalysed by lipoate---protein ligase: JL52_03800, JL52_04680.
CoA <=> Acyl-carrier protein. CoA + Apo-[acyl-carrier protein] <=> Adenosine 3',5'-bisphosphate + Acyl-carrier protein (R01625, EC 2.7.8.7). Catalysed by holo-[acyl-carrier protein] synthase: JL52_04430.
Propanoyl-CoA <=> Propanoyl phosphate. Propanoyl-CoA + Orthophosphate <=> Propanoyl phosphate + CoA (R00921, EC 2.3.1.222, 2.3.1.8). Catalysed by phosphate acetyltransferase: eutD; phosphate propanoyltransferase: JL52_05795; putative phosphotransacetylase: JL52_05905.
Propanoyl-CoA <=> Enzyme N6-(S-propyldihydrolipoyl)lysine. Propanoyl-CoA + Enzyme N6-(dihydrolipoyl)lysine <=> CoA + Enzyme N6-(S-propyldihydrolipoyl)lysine (R10998, EC 2.3.1.168). Catalysed by 2-oxoisovalerate dehydrogenase E2 component (dihydrolipoyl transacylase): JL52_06980.
L-Glutamate <=> L-Glutamine. L-Glutamine + H2O <=> L-Glutamate + Ammonia (R00256, EC 3.5.1.2, 6.3.5.5). Catalysed by carbamoyl-phosphate synthase large subunit: JL52_09565; carbamoyl-phosphate synthase small subunit: JL52_09570; phosphoribosylformylglycinamidine synthase subunit PurQ / glutaminase: JL52_09230.
2-Oxoglutaramate <=> 2-Oxoglutarate. 2-Oxoglutaramate + H2O <=> 2-Oxoglutarate + Ammonia (R00269, EC 3.5.1.3). Catalysed by omega-amidase: JL52_01640, JL52_09115.
L-Glutamate <=> D-Glutamate (R00260, EC 5.1.1.3). Catalysed by glutamate racemase: JL52_06210.
2-Oxoglutarate <=> L-Glutamate. 2 L-Glutamate + NADP+ <=> L-Glutamine + 2-Oxoglutarate + NADPH + H+ (R00114, EC 1.4.1.13). Catalysed by glutamate synthase (NADPH) large chain: JL52_09045; glutamate synthase (NADPH) small chain: JL52_09040.
(4R)-4-Hydroxy-2-oxoglutarate <=> L-erythro-4-Hydroxyglutamate. L-erythro-4-Hydroxyglutamate + 2-Oxoglutarate <=> (4R)-4-Hydroxy-2-oxoglutarate + L-Glutamate (R05052, EC 2.6.1.1). Catalysed by aspartate aminotransferase: JL52_09900.
(4R)-4-Hydroxy-2-oxoglutarate <=> L-erythro-4-Hydroxyglutamate. D-Aspartate + (4R)-4-Hydroxy-2-oxoglutarate <=> Oxaloacetate + L-erythro-4-Hydroxyglutamate (R05053, EC 2.6.1.21). Catalysed by D-alanine transaminase: JL52_08300.
Pyridoxine <=> Pyridoxine phosphate. ATP + Pyridoxine <=> ADP + Pyridoxine phosphate (R01909, EC 2.7.1.35). Catalysed by pyridoxine kinase: JL52_03310.
Ammonia <=> Carbamoyl phosphate. ATP + Ammonia + HCO3- <=> ADP + Carbamoyl phosphate + H2O (R00150, EC 2.7.2.2). Catalysed by carbamate kinase: JL52_00435.
Acetate <=> Acetyl adenylate. ATP + Acetate <=> Diphosphate + Acetyl adenylate (R00316, EC 6.2.1.1). Catalysed by acetyl-CoA synthetase: JL52_14080.
Acetyl adenylate <=> Acetyl-CoA. Acetyl adenylate + CoA <=> AMP + Acetyl-CoA (R00236, EC 6.2.1.1). Catalysed by acetyl-CoA synthetase: JL52_14080.
(S)-Lactate <=> Lactoyl-CoA. Lactoyl-CoA + Propanoate <=> (S)-Lactate + Propanoyl-CoA (R01449, EC 2.8.3.1). Catalysed by propionate CoA-transferase: JL52_11355.
Pyruvate <=> Acetyl phosphate. Pyruvate + Orthophosphate + Oxygen <=> Acetyl phosphate + Hydrogen peroxide + CO2 (R00207, EC 1.2.3.3). Catalysed by pyruvate oxidase: JL52_03610.
Acetyl phosphate <=> Acetate. Acetyl phosphate + H2O <=> Acetate + Orthophosphate (R00317, EC 3.6.1.7). Catalysed by acylphosphatase: JL52_07015.
Pyruvate <=> Acetyl-CoA. Acetyl-CoA + Formate <=> CoA + Pyruvate (R00212, EC 2.3.1.54). Catalysed by formate C-acetyltransferase: JL52_07140, JL52_10000.
Pyruvate <=> (S)-Lactate. (S)-Lactate + NAD+ <=> Pyruvate + NADH + H+ (R00703, EC 1.1.1.27). Catalysed by L-lactate dehydrogenase: JL52_01165, ldh (JL52_07810), JL52_08585.
Pyruvate <=> L-Cysteine. L-Cysteine + H2O <=> Hydrogen sulfide + Pyruvate + Ammonia (R00782, EC 4.4.1.13). Catalysed by cysteine-S-conjugate beta-lyase: JL52_08645; cysteine-S-conjugate beta-lyase: JL52_12060.
L-Cystine <=> Thiocysteine. L-Cystine + H2O <=> Pyruvate + Ammonia + Thiocysteine (R02408, EC 4.4.1.13). Catalysed by cysteine-S-conjugate beta-lyase: JL52_08645; cysteine-S-conjugate beta-lyase: JL52_12060.
L-Cysteate <=> 3-Sulfopyruvate. L-Cysteate + 2-Oxoglutarate <=> 3-Sulfopyruvate + L-Glutamate (R02433, EC 2.6.1.1). Catalysed by aspartate aminotransferase: JL52_09900.
Pyruvate <=> D-Alanine. D-Alanine + 2-Oxoglutarate <=> Pyruvate + D-Glutamate (R01148, EC 2.6.1.21). Catalysed by D-alanine transaminase: JL52_08300.
D-Alanine <=> D-Alanyl-D-alanine. ATP + 2 D-Alanine <=> ADP + Orthophosphate + D-Alanyl-D-alanine (R01150, EC 6.3.2.4). Catalysed by D-alanine-D-alanine ligase: ddl (JL52_04260).
D-Alanine <=> O-D-Alanyl-poly(ribitol phosphate). ATP + D-Alanine + Poly(ribitol phosphate) <=> AMP + Diphosphate + O-D-Alanyl-poly(ribitol phosphate) (R02718, EC 6.1.1.13). Catalysed by D-alanine--poly(phosphoribitol) ligase subunit 1: JL52_04925; D-alanine--poly(phosphoribitol) ligase subunit 2: JL52_04915.
Pyruvate <=> D-Alanine. D-Amino acid + Pyruvate <=> 2-Oxo acid + D-Alanine (R01344, EC 2.6.1.21). Catalysed by D-alanine transaminase: JL52_08300.
3-Sulfinylpyruvate <=> 3-Sulfino-L-alanine. 3-Sulfino-L-alanine + 2-Oxoglutarate <=> 3-Sulfinylpyruvate + L-Glutamate (R02619, EC 2.6.1.1). Catalysed by aspartate aminotransferase: JL52_09900.
L-Cysteine + [Enzyme]-cysteine <=> [Enzyme]-S-sulfanylcysteine. [Enzyme]-cysteine + L-Cysteine <=> [Enzyme]-S-sulfanylcysteine + L-Alanine (R07460, EC 2.8.1.7). Catalysed by cysteine desulfurase: JL52_07705, JL52_08115, JL52_10530.
3-Sulfino-L-alanine <=> Hypotaurine. 3-Sulfino-L-alanine <=> Hypotaurine + CO2 (R02466, EC 4.1.1.15). Catalysed by glutamate decarboxylase: JL52_11935, JL52_12360.
Taurine <=> L-Cysteate. L-Cysteate <=> Taurine + CO2 (R01682, EC 4.1.1.15). Catalysed by glutamate decarboxylase: JL52_11935, JL52_12360.
Mercaptopyruvate <=> L-Cysteine. L-Cysteine + 2-Oxoglutarate <=> Mercaptopyruvate + Glutamate (R00896, EC 2.6.1.1). Catalysed by aspartate aminotransferase: JL52_09900.
Methylglyoxal <=> Hydroxyacetone. Methylglyoxal + NADPH + H+ <=> Hydroxyacetone + NADP+ (R02528, EC 1.1.1.-). Catalysed by NADP-dependent alcohol dehydrogenase: JL52_02675.
Phosphoenolpyruvate <=> Pyruvate. Nucleoside triphosphate + Pyruvate <=> NDP + Phosphoenolpyruvate (R02320, EC 2.7.1.40). Catalysed by pyruvate kinase: JL52_07995.
Oxaloacetate <=> L-Aspartate. L-Aspartate + H2O + Oxygen <=> Oxaloacetate + Ammonia + Hydrogen peroxide (R00357, EC 1.4.3.16). Catalysed by L-aspartate oxidase: JL52_10535.
L-Threonine <=> L-Threonine O-3-phosphate. L-Threonine + ATP <=> L-Threonine O-3-phosphate + ADP (R06531, EC 2.7.1.177). Catalysed by L-threonine kinase: JL52_05845.
L-Threonine O-3-phosphate <=> D-1-Aminopropan-2-ol O-phosphate. L-Threonine O-3-phosphate <=> D-1-Aminopropan-2-ol O-phosphate + CO2 (R06530, EC 4.1.1.81). Catalysed by threonine-phosphate decarboxylase: JL52_05840.
2-Oxoglutarate <=> Succinyl-CoA. 2-Oxoglutarate + CoA + NAD+ <=> Succinyl-CoA + CO2 + NADH + H+ (R08549, EC 1.2.1.105). Catalysed by dihydrolipoyl dehydrogenase: JL52_05325, JL52_06965.
D-Glutamate <=> D-Glutamine. D-Glutamine + H2O <=> D-Glutamate + Ammonia (R01579, EC 3.5.1.2). Catalysed by phosphoribosylformylglycinamidine synthase subunit PurQ / glutaminase: JL52_09230.
2-Hydroxy-6-oxoocta-2,4,7-trienoate <=> 3-Vinylcatechol. 3-Vinylcatechol + Oxygen <=> 2-Hydroxy-6-oxoocta-2,4,7-trienoate (R05404, EC 1.13.11.2). Catalysed by catechol 2,3-dioxygenase: JL52_03245.
(S)-Methylmalonate semialdehyde <=> Propanoyl-CoA. (S)-Methylmalonate semialdehyde + CoA + NAD+ <=> Propanoyl-CoA + CO2 + NADH + H+ (R00935, EC 1.2.1.27). Catalysed by malonate-semialdehyde dehydrogenase (acetylating) / methylmalonate-semialdehyde dehydrogenase: JL52_01880.
2-Methylpropanoyl-CoA <=> [Dihydrolipoyllysine-residue (2-methylpropanoyl)transferase] S-(2-methylpropanoyl)dihydrolipoyllysine. 2-Methylpropanoyl-CoA + Enzyme N6-(dihydrolipoyl)lysine <=> CoA + [Dihydrolipoyllysine-residue (2-methylpropanoyl)transferase] S-(2-methylpropanoyl)dihydrolipoyllysine (R02662, EC 2.3.1.168). Catalysed by 2-oxoisovalerate dehydrogenase E2 component (dihydrolipoyl transacylase): JL52_06980.
D-Phenylalanine <=> Phenylpyruvate. D-Phenylalanine + 2-Oxoglutarate <=> Phenylpyruvate + D-Glutamate (R01582, EC 2.6.1.21). Catalysed by D-alanine transaminase: JL52_08300.
2-Phenylacetamide <=> Phenylacetic acid. 2-Phenylacetamide + H2O <=> Phenylacetic acid + Ammonia (R02540, EC 3.5.1.4). Catalysed by amidase: JL52_02070, JL52_13275.
Mandelonitrile <=> Prunasin. Prunasin + H2O <=> Mandelonitrile + D-Glucose (R02558, EC 3.2.1.21). Catalysed by beta-glucosidase: JL52_08225, JL52_09020; beta-glucosidase: JL52_01840.
Prunasin <=> Amygdalin. Prunasin + D-Glucose <=> Amygdalin + H2O (R02985, EC 3.2.1.21). Catalysed by beta-glucosidase: JL52_08225, JL52_09020; beta-glucosidase: JL52_01840.
Quercetin <=> Isoquercitrin. Isoquercitrin + H2O <=> Quercetin + beta-D-Glucose (R13065, EC 3.2.1.21). Catalysed by beta-glucosidase: JL52_08225, JL52_09020; beta-glucosidase: JL52_01840.
Glycerone phosphate <=> Methylglyoxal. Glycerone phosphate <=> Methylglyoxal + Orthophosphate (R01016, EC 4.2.3.3). Catalysed by methylglyoxal synthase: JL52_09945.
Glycerone phosphate <=> 2-Deoxy-5-keto-D-gluconic acid 6-phosphate. 2-Deoxy-5-keto-D-gluconic acid 6-phosphate <=> 3-Oxopropanoate + Glycerone phosphate (R05378, EC 4.1.2.29). Catalysed by 6-phospho-5-dehydro-2-deoxy-D-gluconate aldolase: JL52_13015.
2-Deoxy-5-keto-D-gluconic acid 6-phosphate <=> 2-Deoxy-5-keto-D-gluconic acid. 2-Deoxy-5-keto-D-gluconic acid + ATP <=> 2-Deoxy-5-keto-D-gluconic acid 6-phosphate + ADP (R05661, EC 2.7.1.92). Catalysed by 5-dehydro-2-deoxygluconokinase: JL52_01890.
D-Ribulose 5-phosphate <=> D-Ribitol 5-phosphate. D-Ribitol 5-phosphate + NADP+ <=> D-Ribulose 5-phosphate + NADPH + H+ (R01525, EC 1.1.1.405). Catalysed by ribitol-5-phosphate 2-dehydrogenase (NADP+): JL52_05465.
GTP <=> Guanosine 3'-diphosphate 5'-triphosphate. ATP + GTP <=> AMP + Guanosine 3'-diphosphate 5'-triphosphate (R00429, EC 2.7.6.5). Catalysed by GTP diphosphokinase / guanosine-3',5'-bis(diphosphate) 3'-diphosphatase: JL52_07755; GTP pyrophosphokinase: JL52_03955, JL52_04890.
Guanosine 3',5'-bis(diphosphate) <=> GDP. Guanosine 3',5'-bis(diphosphate) + H2O <=> GDP + Diphosphate (R00336, EC 3.1.7.2). Catalysed by GTP diphosphokinase / guanosine-3',5'-bis(diphosphate) 3'-diphosphatase: JL52_07755.
GDP <=> GTP. GTP + Pyruvate <=> GDP + Phosphoenolpyruvate (R00430, EC 2.7.1.40). Catalysed by pyruvate kinase: JL52_07995.
Guanine <=> GMP. GMP + Diphosphate <=> Guanine + 5-Phospho-alpha-D-ribose 1-diphosphate (R01229, EC 2.4.2.22, 2.4.2.8). Catalysed by hypoxanthine phosphoribosyltransferase: JL52_01215; xanthine phosphoribosyltransferase: JL52_09820.
Xanthine <=> Xanthosine 5'-phosphate. Xanthosine 5'-phosphate + Diphosphate <=> Xanthine + 5-Phospho-alpha-D-ribose 1-diphosphate (R02142, EC 2.4.2.22, 2.4.2.8). Catalysed by hypoxanthine phosphoribosyltransferase: JL52_01215; xanthine phosphoribosyltransferase: JL52_09820.
Xanthosine 5'-phosphate <=> Xanthosine. Xanthosine 5'-phosphate + H2O <=> Xanthosine + Orthophosphate (R02719, EC 3.1.3.5). Catalysed by 5'-nucleotidase: JL52_00820.
Xanthosine <=> Xanthine. Xanthosine + Orthophosphate <=> Xanthine + alpha-D-Ribose 1-phosphate (R02297, EC 2.4.2.1). Catalysed by purine-nucleoside phosphorylase: JL52_00005, JL52_10180; purine-nucleoside phosphorylase: JL52_09670.
dGTP <=> dGMP. dGTP + H2O <=> dGMP + Diphosphate (R01855, EC 3.6.1.-). Catalysed by XTP/dITP diphosphohydrolase: JL52_06220.
dGTP <=> Deoxyguanosine. dGTP + H2O <=> Deoxyguanosine + Triphosphate (R01856, EC 3.1.5.1). Catalysed by dGTPase: JL52_13580.
